Calvin-Benson cycle, pentose phosphate pathway in Arabidopsis thaliana
Subsystem of Arnold2014_WT_Cntl_Loopless (HAHerrmann/FluxSamplingCol0Fum2), a genome-scale metabolic model of Arabidopsis thaliana. It holds 4 reactions and 6 genes.

1. F6P transketolase (FTK_h), EC 2.2.1.1
   Fructose 6-phosphate + Glyceraldehyde 3-phosphate <=> Xylulose 5-phosphate + Erythrose 4-phosphate  (chloroplast)
   Genes: 2*(AT3G60750 or AT2G45290)

2. S7P transketolase (STK_h), EC 2.2.1.1
   Sedoheptulose 7-phosphate + Glyceraldehyde 3-phosphate <=> Ribose 5-phosphate + Xylulose 5-phosphate  (chloroplast)
   Genes: 2*(AT3G60750 or AT2G45290)

3. R5P isomerase (R5PI_h), EC 5.3.1.6
   Ribose 5-phosphate <=> Ribulose 5-phosphate  (chloroplast)
   Genes: 2*(EMB3119)

4. Ru5P epimerase (Ru5PE_h), EC 5.1.3.1
   Xylulose 5-phosphate <=> Ribulose 5-phosphate  (chloroplast)
   Genes: 8*(RPE)